Pathway: Aminobenzoate degradation - Microbacterium sp. SGAir0570
KEGG pathway mics00627
Organism: Microbacterium sp. SGAir0570 (Prokaryotes > Bacteria > Actinomycetota > Microbacterium)
Genes are placed on KEGG's reference pathway by orthology. The organism may not use every step.
Class: Metabolism > Xenobiotics biodegradation and metabolism

Reactions:
Benzoyl phosphate => Benzoate. Benzoyl phosphate + H2O <=> Benzoate + Orthophosphate (R01421, EC 3.6.1.7). Catalysed by acylphosphatase: C1N74_04360.
Phenol => Catechol. Phenol + Oxygen + NADPH + H+ <=> Catechol + NADP+ + H2O (R00815, EC 1.14.13.7). Catalysed by phenol 2-monooxygenase (NADPH): C1N74_03250.
Crotonoyl-CoA => (S)-3-Hydroxybutanoyl-CoA. (S)-3-Hydroxybutanoyl-CoA <=> Crotonoyl-CoA + H2O (R03026, EC 4.2.1.17). Catalysed by enoyl-CoA hydratase: C1N74_02385.
Benzamide => Benzoate. Benzamide + H2O <=> Benzoate + Ammonia (R05590, EC 3.5.1.4). Catalysed by amidase: C1N74_00840, C1N74_01620.
